Butanoate metabolism in an organism or community that the file does not name
Subsystem of SRR9206330.asm1 (Gibbons-Lab/2021_microbiome_course_data), a genome-scale metabolic model of an organism or community that the file does not name. It holds 15 reactions and 13 genes.
The model file names no subsystems; reactions are grouped by the subsystem or pathway that their identifiers have in BiGG, VMH, KEGG or MetaCyc, so a group may be only a fragment of its pathway.

reaction | equation | compartment | EC | gene rule | PMID
AAAN | Acetaldehyde + Acetyl-CoA + H+ + NADH <-> S-acetoin + CoA + NAD+ | cytosol | - | k141_229_6 | -
ACTD_1 | Diacetyl + NADH + H+ -> R Acetoin + NAD+ | cytosol | - | k141_182_2 | -
R R  butanediol dehydrogenase | R R 2 3 Butanediol + NAD+ <-> R Acetoin + H+ + NADH | cytosol | 1.1.1.4 | k141_274_55 | -
Alcohol dehydrogenase (butanol) NADP depnedent | Butanol + NADP+ -> Butanal + H+ + NADPH | cytosol | 1.1.1.-, 1.1.1.1, 1.1.1.188, 1.1.1.2, 1.1.1.21 | k141_220_21 | -
Butanol synthase | Butanal + H+ + NADH <-> 1-Butanol + NAD+ | cytosol | 1.1.1.- | k141_12_130 or k141_220_21 or k141_75_161 | -
Butanol synthase (NADPH) | Butanal + H+ + NADPH -> 1-Butanol + NADP+ | cytosol | 1.1.1.-, 1.1.1.1, 1.1.1.188, 1.1.1.2, 1.1.1.21 | k141_220_21 | -
3-HYDROXYBUTYRATE-DEHYDROGENASE-RXN | (R)-3-Hydroxybutanoate + NAD+ <-> Acetoacetate + H+ + NADH | cytosol | 1.1.1.30 | k141_40_46 | -
Butyrate kinase | ATP + Butyrate (n-C4:0) <-> ADP + Butanoyl phosphate | cytosol | 2.7.2.7 | k141_212_30 | -
Phosphate butyryltransferase | Butanoyl-CoA + Phosphate <-> Butanoyl phosphate + CoA | cytosol | 2.3.1.19 | k141_212_31 or k141_57_133 | -
HCO3 equilibration reaction | CO2 + H2O <-> H+ + Bicarbonate | cytosol | 4.2.1.1 | k141_182_34 or k141_229_13 (can also be spontaneous) | -
SAOR | Diacetyl + NADH + H+ -> S-acetoin + NAD+ | cytosol | - | k141_182_2 | -
T2ECR | Crotonoyl-CoA + H+ + NADPH -> Butanoyl-CoA + NADP+ | cytosol | - | k141_18_57 | -
BNOCA | Butanoyl-CoA + H+ + NADPH -> Butanal + CoA + NADP+ | cytosol | - | k141_220_21 | -
Butyryl-coA reductase (NADH) | Butanoyl-CoA + H+ + NADH -> Butanal + CoA + NAD+ | cytosol | 1.2.1.10, 1.2.1.57, 1.2.1.87 | k141_220_21 | -
VACOAI_2 | 4 H+ + Vinylacetyl-CoA <-> Crotonyl-CoA | cytosol | - | - | -